One subsystem of PS_utrecht_gapfilled_RCH2-itaconate (NJPBioInfoProjects/bf768_final_project_psimiae_database), a genome-scale metabolic model of an organism or community that the file does not name: 4 reactions.
The model file names no subsystems; reactions are grouped by the subsystem or pathway that their identifiers have in BiGG, VMH, KEGG or MetaCyc, so a group may be only a fragment of its pathway.

- H+ [extracellular space] + L-Asparagine [extracellular space] <-> H+ [cytosol] + L-Asparagine [cytosol]. L-asparagine transport in via proton symport, no gene assigned. MetaNetX MNXR96066.
- H+ [extracellular space] + L-Isoleucine [extracellular space] <-> L-Isoleucine [cytosol] + H+ [cytosol]. Branched chain amino acid:H+ symporter (Isoleucine), no gene assigned. MetaNetX MNXR100822.
- H+ [extracellular space] + L-Lysine [cytosol] <-> H+ [cytosol] + L-Lysine [extracellular space]. L-lysine transport out via proton antiport reversible, no gene assigned. MetaNetX MNXR101267.
- H+ [extracellular space] + L-Leucine [extracellular space] <-> L-Leucine [cytosol] + H+ [cytosol]. Branched chain amino acid:H+ symporter (Leucine), no gene assigned. MetaNetX MNXR101055.

Subsystem: Transport, Vacuolar